Secondary Metabolites: Enterobacterial Common Antigen Biosynthesis (SMP0455780)

Organism: Escherichia coli SE15
Category: Metabolite Pathway / Metabolic
Propagated by homology from SMP0000975

Summary
The biosynthesis of a enterobacterial common antigen can begin with a di-trans,octa-cis-undecaprenyl phosphate interacts with a Uridine diphosphate-N-acetylglucosamine through undecaprenyl-phosphate α-N-acetylglucosaminyl transferase resulting in a N-acetyl-α-D-glucosaminyl-diphospho-ditrans,octacis-undecaprenol and a Uridine 5'-monophosphate. The N-acetyl-α-D-glucosaminyl-diphospho-ditrans,octacis-undecaprenol then reacts with an UDP-ManNAcA from the Amino sugar and nucleotide sugar metabolism pathway. This reaction is metabolized by a UDP-N-acetyl-D-mannosaminuronic acid transferase resulting in a uridine 5' diphosphate, a hydrogen ion and a Undecaprenyl N-acetyl-glucosaminyl-N-acetyl-mannosaminuronate-4-acetamido-4,6-dideoxy-D-galactose pyrophosphate. Glucose 1 phosphate can be metabolize by interacting with a hydrogen ion and a thymidine 5-triphosphate by either reacting with a dTDP-glucose pyrophosphorylase or a dTDP-glucose pyrophosphorylase 2 resulting in the release of a pyrophosphate and a dTDP-D-glucose. The latter compound is then dehydrated through an dTDP-glucose 4,6-dehydratase 2 resulting in water and dTDP-4-dehydro-6-deoxy-D-glucose. The latter compound interacts with L-glutamic acid through a dTDP-4-dehydro-6-deoxy-D-glucose transaminase resulting in the release of oxoglutaric acid and dTDP-thomosamine. The latter compound interacts with acetyl-coa through a dTDP-fucosamine acetyltransferase resulting in a Coenzyme A, a hydrogen Ion and a TDP-Fuc4NAc. Undecaprenyl N-acetyl-glucosaminyl-N-acetyl-mannosaminuronate-4-acetamido-4,6-dideoxy-D-galactose pyrophosphate then interacts with a TDP--Fuc4NAc through a 4-acetamido-4,6-dideoxy-D-galactose transferase resulting in a hydrogen ion, a dTDP and a Undecaprenyl N-acetyl-glucosaminyl-N-acetyl-mannosaminuronate-4-acetamido-4,6-dideoxy-D-galactose pyrophosphate. This compound is then transported through a protein wzxE into the periplasmic space so that it can be incorporated into the outer membrane.

References
PMID 1722555, PMID 1730666, PMID 11024259, PMID 1379743, PMID 9278503, PMID 16738553, PMID 11673418, PMID 8366065, PMID 16397293, PMID 7517391, PMID 9097040, PMID 12621029